Cardiolipin Biosynthesis CL(a-13:0/i-19:0/i-17:0/i-13:0) (SMP0047717, PW048623)

Organism: Homo sapiens
Category: Disease

Reactions:
1. NADH + Dihydroxyacetone phosphate + Hydrogen Ion => NAD + Glycerol 3-phosphate; enzyme: Glycerol-3-phosphate dehydrogenase [NAD(+)], cytoplasmic (GPD1)
2. Anteisotridecanoyl-CoA + Glycerol 3-phosphate => Coenzyme A + LPA(a-13:0/0:0); enzyme: Glycerol-3-phosphate acyltransferase 1, mitochondrial (GPAM)
3. LPA(a-13:0/0:0) + Isononadecanoyl-CoA => Coenzyme A + PA(a-13:0/i-19:0); enzyme: 1-acyl-sn-glycerol-3-phosphate acyltransferase epsilon (AGPAT5)
4. Cytidine triphosphate + PA(a-13:0/i-19:0) => CDP-DG(a-13:0/i-19:0) + Pyrophosphate; enzyme: Phosphatidate cytidylyltransferase 2 (CDS2); EC 2.7.7.41
5. CDP-DG(a-13:0/i-19:0) + Glycerol 3-phosphate => Cytidine monophosphate + PGP(a-13:0/i-19:0); enzyme: CDP-diacylglycerol--glycerol-3-phosphate 3-phosphatidyltransferase, mitochondrial (PGS1); EC 2.7.8.5
6. Water + PGP(a-13:0/i-19:0) => PG(a-13:0/i-19:0) + Phosphate; enzyme: Phosphatidylglycerophosphatase and protein-tyrosine phosphatase 1 (PTPMT1)
7. PG(a-13:0/i-19:0) + CDP-DG(i-17:0/i-13:0) => Cytidine monophosphate + CL(a-13:0/i-19:0/i-17:0/i-13:0); enzyme: Cardiolipin synthase (CRLS1)

Linked pathways:
Glycolysis via Dihydroxyacetone phosphate

Proteins:
Phosphatidate cytidylyltransferase 2 (CDS2, O95674); Cardiolipin synthase (CRLS1, Q9UJA2); CDP-diacylglycerol--glycerol-3-phosphate 3-phosphatidyltransferase, mitochondrial (PGS1, Q32NB8); Glycerol-3-phosphate acyltransferase 1, mitochondrial (GPAM, Q9HCL2); Glycerol-3-phosphate dehydrogenase [NAD(+)], cytoplasmic (GPD1, P21695); Phosphatidylglycerophosphatase and protein-tyrosine phosphatase 1 (PTPMT1, Q8WUK0); 1-acyl-sn-glycerol-3-phosphate acyltransferase epsilon (AGPAT5, Q9NUQ2)

Metabolites:
Anteisotridecanoyl-CoA; CDP-DG(a-13:0/i-19:0); CDP-DG(i-17:0/i-13:0); CL(a-13:0/i-19:0/i-17:0/i-13:0); Coenzyme A; Cytidine monophosphate; Cytidine triphosphate; Dihydroxyacetone phosphate; Glycerol 3-phosphate; Hydrogen Ion; Isononadecanoyl-CoA; LPA(a-13:0/0:0); NAD; NADH; PA(a-13:0/i-19:0); PG(a-13:0/i-19:0); PGP(a-13:0/i-19:0); Phosphate; Pyrophosphate; Water

Description:
Cardiolipin (CL) is an important component of the inner mitochondrial membrane where it constitutes about 20% of the total lipid composition. It is essential for the optimal function of numerous enzymes that are involved in mitochondrial energy metabolism. (Wikipedia) Cardiolipin biosynthesis occurs mainly in the mitochondria, but there also exists an alternative synthesis route for CDP-diacylglycerol that takes place in the endoplasmic reticulum. This second route may supplement this pathway. All membrane-localized enzymes are coloured dark green in the image. First, dihydroxyacetone phosphate (or glycerone phosphate) from glycolysis is used by the cytosolic enzyme glycerol-3-phosphate dehydrogenase [NAD(+)] to synthesize sn-glycerol 3-phosphate. Second, the mitochondrial outer membrane enzyme glycerol-3-phosphate acyltransferase esterifies an acyl-group to the sn-1 position of sn-glycerol 3-phosphate to form 1-acyl-sn-glycerol 3-phosphate (lysophosphatidic acid or LPA). Third, the enzyme 1-acyl-sn-glycerol-3-phosphate acyltransferase converts LPA into phosphatidic acid (PA or 1,2-diacyl-sn-glycerol 3-phosphate) by esterifying an acyl-group to the sn-2 position of the glycerol backbone. PA is then transferred to the inner mitochondrial membrane to continue cardiolipin synthesis. Fourth, magnesium-dependent phosphatidate cytidylyltransferase catalyzes the conversion of PA into CDP-diacylglycerol. Fifth, CDP-diacylglycerol--glycerol-3-phosphate 3-phosphatidyltransferase synthesizes phosphatidylglycerophosphate (PGP). Sixth, phosphatidylglycerophosphatase and protein-tyrosine phosphatase dephosphorylates PGP to form phosphatidylglycerol (PG). Last, cardiolipin synthase catalyzes the synthesis of cardiolipin by transferring a phosphatidyl group from a second CDP-diacylglycerol to PG. It requires a divalent metal cation cofactor. Newly synthesized cardiolipins undergo remodeling, a process carried out by the enzyme tafazzin. A mutated tafazzin gene disrupts this post-synthetic remodeling and causes Barth syndrome (BTHS), an X-linked human disease (PMID: 16973164). BTHS patients seem to lack acyl specificity and consequently, many potential cardiolipin species can exist (PMID: 16226238).

References:
PMID 16678169, PMID 21173190, PMID 22409430, PMID 18238778, PMID 16460752, PMID 24549054, PMID 7772607, PMID 14702039, PMID 17974005